One subsystem of KBase model GCF_000008185.1, a genome-scale metabolic model of Treponema denticola ATCC 35405: 8 reactions and 10 genes.
The model file names no subsystems; reactions are grouped by the subsystem or pathway that their identifiers have in BiGG, VMH, KEGG or MetaCyc, so a group may be only a fragment of its pathway.

1. UDP-N-acetyl-D-glucosamine 4-epimerase, EC 5.1.3.2, 5.1.3.7
   UDP-N-acetylglucosamine <-> UDP-N-acetyl-D-galactosamine  (cytosol)
   Genes: galE and TDE_RS06890

2. phosphoenolpyruvate:N-acetyl-D-mannosamine C-(1-carboxyvinyl)transferase (phosphate-hydrolysing, 2-carboxy-2-oxoethyl-forming), EC 2.5.1.56, 4.1.3.19
   H2O + Phosphoenolpyruvate + N-Acetyl-D-mannosamine -> Phosphate + Neu5Ac  (cytosol)
   Genes: TDE_RS04610

3. UDP-N-acetylmuramate:NADP+ oxidoreductase, EC 1.1.1.158, 1.3.1.98
   NADP + UDP-MurNAc <-> NADPH + H+ + UDP-N-acetylglucosamine enolpyruvate  (cytosol)
   Genes: murB

4. Phosphoenolpyruvate:UDP-N-acetyl-D-glucosamine 1-carboxyvinyl-transferase, EC 2.5.1.7
   UDP-N-acetylglucosamine + Phosphoenolpyruvate <-> Phosphate + UDP-N-acetylglucosamine enolpyruvate  (cytosol)
   Genes: murA

5. chitobiose N-acetylglucosaminohydrolase, EC 3.2.1.52
   H2O + Chitobiose -> 2 N-Acetyl-D-glucosamine  (cytosol)
   Genes: TDE_RS05865 and TDE_RS00125

6. D-Glucosamine 1-phosphate 1,6-phosphomutase, EC 5.4.2.10
   D-Glucosamine1-phosphate <-> D-Glucosamine phosphate  (cytosol)
   Genes: TDE_RS09470 and TDE_RS04180

7. D-glucosamine-6-phosphate aminohydrolase (ketol isomerizing), EC 3.5.99.6
   H2O + D-Glucosamine phosphate -> NH3 + D-fructose-6-phosphate  (cytosol)
   Genes: nagB

8. Acetyl-CoA:D-glucosamine-1-phosphate N-acetyltransferase, EC 2.3.1.157
   Acetyl-CoA + D-Glucosamine1-phosphate -> CoA + H+ + N-Acetyl-D-glucosamine1-phosphate  (cytosol)

Genes: galE, TDE_RS06890, TDE_RS04610, nagB, murB, murA, TDE_RS05865, TDE_RS00125, TDE_RS09470, TDE_RS04180

Subsystem: Amino sugar and nucleotide sugar metabolism